One subsystem of AGORA2 Acinetobacter nosocomialis NIPH 2119, a genome-scale metabolic model of Acinetobacter nosocomialis NIPH 2119, version 2.01: 5 reactions and 5 genes.

reaction | equation | compartment | EC | gene rule | PMID
2,5-dioxopentanoate:NADP+ 5-oxidoreductase | 2,5-Dioxopentanoate + H2O + NADP+ ⇌ 2-Oxoglutarate + 2 H+ + NADPH | cytosol | 1.2.1.3, 1.2.1.26 | F984_RS11560 or F984_RS08750 or F984_RS08885 | -
arabinose-5-phosphate isomerase | D-ribulose 5-phosphate(2-) ⇌ D-Arabinose 5-phosphate | cytosol | 5.3.1.13 | F984_RS12335 | -
L-arabinose isomerase | L-arabinose ⇌ L-Ribulose | cytosol | 5.3.1.4 | - | -
L-ribulose-phosphate 4-epimerase | L-Ribulose 5-phosphate ⇌ D-xylulose 5-phosphate(2-) | cytosol | 5.1.3.4 | - | -
D-Xylonate hydro-lyase | D-Xylonate → 2-Dehydro-3-deoxy-D-xylonate + H2O | cytosol | 4.2.1.82 | F984_RS08890 | -

Subsystem: Pentose and glucuronate interconversions